One subsystem of AGORA2 Enterococcus faecalis DS16, a genome-scale metabolic model of Enterococcus faecalis DS16, version 2.01: 22 reactions and 15 genes.

- chorismate + L-glutamine -> 4-amino-4-deoxychorismate + L-glutamate in the cytosol. 4-amino-4-deoxychorismate synthase (EC 2.6.1.85), no gene assigned.
- 4-amino-4-deoxychorismate -> 4-Aminobenzoate + H+ + Pyruvate in the cytosol. 4-aminobenzoate synthase (EC 4.1.3.38), no gene assigned.
- 2-Amino-4-hydroxy-6-hydroxymethyl-7,8-dihydropteridine + 4-Aminobenzoate -> Dihydropteroate + H2O in the cytosol. dihydropteroate synthase (EC 2.5.1.15), encoded by UOC_RS17120.
- ATP + Dihydropteroate + L-glutamate -> ADP + 7,8-Dihydrofolate + H+ + phosphate in the cytosol. dihydrofolate synthase (EC 6.3.2.12), encoded by 1158677.3.2303_11_19.peg.
- 7,8-Dihydrofolate + NADP+ <-> Folate + NADPH in the cytosol. dihydrofolate reductase (EC 1.5.1.3), encoded by UOC_RS10405.
- 7,8-Dihydrofolate + H+ + NADPH <-> NADP+ + 5,6,7,8-Tetrahydrofolate in the cytosol. Dihydrofolate Reductase (EC 1.5.1.3), encoded by 1158677.3.1330_12.peg or 1158677.3.289_12.peg.
- ATP + L-glutamate + 5,6,7,8-Tetrahydrofolate -> ADP + H+ + phosphate + Tetrahydrofolyl-[Glu](2) in the cytosol. TetrahydrofolateL-glutamate gamma-ligase (ADP-forming) (EC 6.3.2.17), encoded by 1158677.3.2303_11_19.peg.
- ATP + Formate + 5,6,7,8-Tetrahydrofolate -> 10-Formyltetrahydrofolate + ADP + phosphate in the cytosol. Formate-Tetrahydrofolate Ligase (EC 6.3.2.17), encoded by UOC_RS11100.
- 10-Formyltetrahydrofolate + ATP + 4 L-glutamate -> 10-formyltetrahydrofolate-[Glu](5) + ADP + 3 H2O + H+ + phosphate in the cytosol. Folylpolyglutamate Synthetase (10Fthf) (EC 6.3.2.17), encoded by UOC_RS15415 and UOC_RS15415.
- H2O + 5,10-Methenyltetrahydrofolate <-> 10-Formyltetrahydrofolate + H+ in the cytosol. Methenyltetrahydrofolate Cyclohydrolase (EC 3.5.4.9), encoded by UOC_RS11100 or (UOC_RS07565 and UOC_RS07565).
- 2-Amino-4-hydroxy-6-hydroxymethyl-7,8-dihydropteridine diphosphate + 4-Aminobenzoate -> Dihydropteroate + Diphosphate in the cytosol. dihydropteroate synthase (EC 2.5.1.15), encoded by 1158677.3.2645.peg.
- 7,8-dihydroneopterin 3-triphosphate(4-) + 3 H2O -> Dihydroneopterin + 2 H+ + 3 phosphate in the cytosol. alkaline phosphatase (Dihydroneopterin) (EC 3.1.3.1), encoded by UOC_RS15800.
- Dihydroneopterin -> 2-Amino-4-hydroxy-6-hydroxymethyl-7,8-dihydropteridine + glycolaldehyde in the cytosol. dihydroneopterin aldolase (EC 4.1.2.25), encoded by 1158677.3.2649_7.peg.
- 2-Amino-4-hydroxy-6-hydroxymethyl-7,8-dihydropteridine + ATP -> 2-Amino-4-hydroxy-6-hydroxymethyl-7,8-dihydropteridine diphosphate + AMP + H+ in the cytosol. 2-amino-4-hydroxy-6-hydroxymethyldihydropteridine diphosphokinase (EC 2.7.6.3), encoded by 1158677.3.2648.peg.
- meso-2,6-Diaminoheptanedioate + H2O + NADP+ <-> H+ + L-2-Amino-6-oxopimelate + NADPH + Ammonium in the cytosol. Meso-diaminopimelate D-dehydrogenase (EC 1.4.1.16), encoded by 1158677.3.1257.peg.
- 5-formyltetrahydrofolate(2-) + ATP -> ADP + 5,10-Methenyltetrahydrofolate + phosphate in the cytosol. 5-Formethyltetrahydrofolate Cyclo-Ligase (EC 6.3.3.2), encoded by UOC_RS14975.
- 5,10-Methylenetetrahydrofolate + NADP+ <-> 5,10-Methenyltetrahydrofolate + NADPH in the cytosol. Methylenetetrahydrofolate Dehydrogenase (NADP) (EC 1.5.1.5), encoded by UOC_RS07565 and UOC_RS07565.
- GTP + H2O -> Formamidopyrimidine nucleoside triphosphate in the cytosol. GTP 7, 8-8, 9-Dihydrolase (EC 3.5.4.16), encoded by UOC_RS17130.
- Formamidopyrimidine nucleoside triphosphate + H2O -> 2,5-Diaminopyrimidine nucleoside triphosphate + Formate + H+ in the cytosol. Formamidopyrimidine Nucleoside Triphosphate 7, 8-8, 9-Dihydrolase (EC 3.5.4.16), encoded by UOC_RS17130.
- 2,5-Diaminopyrimidine nucleoside triphosphate -> 2,5-Diamino-6-(5-triphosphoryl-3,4-trihydroxy-2-oxopentyl)- amino-4-oxopyrimidine in the cytosol. GTP 7, 8-8, 9-Dihydrolase (EC 3.5.4.16), encoded by UOC_RS17130.
- 7,8-dihydroneopterin 3-triphosphate(4-) + H2O -> 2,5-Diamino-6-(5-triphosphoryl-3,4-trihydroxy-2-oxopentyl)- amino-4-oxopyrimidine in the cytosol. 2-Amino-4-Hydroxy-6- (Erythro-1, 2, 3-Trihydroxypropyl) Dihydropteridine Triphosphate 7, 8-8, 9-Dihydrolase (EC 3.5.4.16), encoded by UOC_RS17130.
- 5-Methyltetrahydrofolate + NAD+ <-> 2 H+ + 5,10-Methylenetetrahydrofolate + NADH in the cytosol. 5-Methyltetrahydrofolate:NAD+ Oxidoreductase / Ec:1.5.1.20, no gene assigned.

Subsystem: Folate metabolism